One subsystem of AGORA2 Ralstonia pickettii 12J, a genome-scale metabolic model of Ralstonia pickettii 12J, version 2.01: 8 reactions and 10 genes.

1. (5-Glutamyl)-peptide:amino-acid 5-glutamyltransferase, EC 2.3.2.2
   L-3-Cyanoalanine + L-glutamate + proton <-> gamma-Glutamyl-beta-cyanoalanine + Water  (cytosol)
   Genes: RPIC_RS13625 or RPIC_RS21290

2. (5-Glutamyl)-peptide:amino-acid 5-glutamyltransferase, EC 2.3.2.2
   L-3-Cyanoalanine + L-glutamate + 2 proton -> gamma-Glutamyl-3-aminopropiononitrile + Carbon dioxide + Water  (cytosol)
   Genes: RPIC_RS13625 or RPIC_RS21290

3. Alanyl Aminopeptidase (Cys-Gly), EC 3.4.11.1, 3.4.11.2, 3.4.11.23, 3.4.13.-, 3.4.13.18
   L-cysteinylglycine + Water -> L-cysteine + Glycine  (cytosol)
   Genes: RPIC_RS06345 or RPIC_RS13195 or RPIC_RS11150 or RPIC_RS06215 or RPIC_RS06215

4. Gamma-Glutamylcysteine Synthetase, EC 6.3.2.2
   ATP + L-cysteine + L-glutamate -> ADP + gamma-L-Glutamyl-L-cysteine + proton + hydrogenphosphate  (cytosol)

5. Glutathione Synthetase, EC 6.3.2.3
   ATP + gamma-L-Glutamyl-L-cysteine + Glycine -> ADP + Reduced glutathione + proton + hydrogenphosphate  (cytosol)
   Genes: RPIC_RS00975

6. Glutathione Peroxidase, EC 1.11.1.9
   2 Reduced glutathione + Hydrogen peroxide -> Oxidized glutathione + 2 Water  (cytosol)
   Genes: RPIC_RS00785 or RPIC_RS14340

7. glutathione disulfide reductase, EC 1.8.1.7
   2 Reduced glutathione + Nicotinamide adenine dinucleotide phosphate <-> Oxidized glutathione + proton + Nicotinamide adenine dinucleotide phosphate - reduced  (cytosol)
   Genes: RPIC_RS18560

8. Gamma-glutamyltransferase, EC 2.3.2.2
   L-cysteinylglycine + L-glutamate -> Reduced glutathione + Water  (cytosol)
   Genes: RPIC_RS21290 or RPIC_RS13625

Subsystem: Glutathione metabolism